A KEGG organism pathway
Organism: Granulicatella adiacens (Prokaryotes > Bacteria > Bacilli > Granulicatella)
The steps and any description are KEGG's general ones. This genome's genes are matched to them by orthology.
Only part of this genome's gene assignments is listed here.

[Reactions]
  3-Methyl-2-oxobutanoic acid <=> L-Valine. L-Valine + 2-Oxoglutarate <=> 3-Methyl-2-oxobutanoic acid + L-Glutamate (R01214, EC 2.6.1.42). Catalysed by branched-chain amino acid aminotransferase: K8O88_02305.
  (S)-3-Methyl-2-oxopentanoic acid <=> L-Isoleucine. L-Isoleucine + 2-Oxoglutarate <=> (S)-3-Methyl-2-oxopentanoic acid + L-Glutamate (R02199, EC 2.6.1.42). Catalysed by branched-chain amino acid aminotransferase: K8O88_02305.
  L-Aspartate => 4-Phospho-L-aspartate. ATP + L-Aspartate <=> ADP + 4-Phospho-L-aspartate (R00480, EC 2.7.2.4). Catalysed by aspartate kinase: K8O88_00905.
  4-Phospho-L-aspartate => L-Aspartate 4-semialdehyde. L-Aspartate 4-semialdehyde + Orthophosphate + NADP+ <=> 4-Phospho-L-aspartate + NADPH + H+ (R02291, EC 1.2.1.11). Catalysed by aspartate-semialdehyde dehydrogenase: K8O88_02655.
  2-Oxoglutarate => Succinyl-CoA. 2-Oxoglutarate + CoA + NAD+ <=> Succinyl-CoA + CO2 + NADH + H+ (R08549, EC 1.2.1.105). Catalysed by dihydrolipoyl dehydrogenase: lpdA (K8O88_00750).
  2-Oxoadipate => Glutaryl-CoA. 2-Oxoadipate + CoA + NAD+ <=> Glutaryl-CoA + CO2 + NADH + H+ (R01933, EC 1.2.1.-). Catalysed by dihydrolipoyl dehydrogenase: lpdA.
  Pyruvate => Acetyl-CoA. Pyruvate + CoA + NAD+ <=> Acetyl-CoA + CO2 + NADH + H+ (R00209, EC 1.2.1.104). Catalysed by pyruvate dehydrogenase E1 component subunit alpha: pdhA (K8O88_00765); pyruvate dehydrogenase E1 component subunit beta: K8O88_00760; dihydrolipoyl dehydrogenase: lpdA; pyruvate dehydrogenase E2 component (dihydrolipoyllysine-residue acetyltransferase): K8O88_00755.
  3-Methyl-2-oxobutanoic acid => 2-Methylpropanoyl-CoA. 3-Methyl-2-oxobutanoic acid + CoA + NAD+ <=> 2-Methylpropanoyl-CoA + CO2 + NADH + H+ (R01210, EC 1.2.1.25). Catalysed by dihydrolipoyl dehydrogenase: lpdA.
  2-Oxobutanoate <=> (S)-2-Aminobutanoate. (S)-2-Aminobutanoate + 2-Oxoglutarate <=> 2-Oxobutanoate + L-Glutamate (R10991, EC 2.6.1.42). Catalysed by branched-chain amino acid aminotransferase: K8O88_02305.
  (S)-3-Methyl-2-oxopentanoic acid => (S)-2-Methylbutanoyl-CoA. (S)-3-Methyl-2-oxopentanoic acid + CoA + NAD+ <=> (S)-2-Methylbutanoyl-CoA + CO2 + NADH + H+ (R03171, EC 1.2.1.25). Catalysed by dihydrolipoyl dehydrogenase: lpdA.
  4-Methyl-2-oxopentanoate <=> L-Leucine. L-Leucine + 2-Oxoglutarate <=> 4-Methyl-2-oxopentanoate + L-Glutamate (R01090, EC 2.6.1.42). Catalysed by branched-chain amino acid aminotransferase: K8O88_02305.
  4-Methyl-2-oxopentanoate => 3-Methylbutanoyl-CoA. 4-Methyl-2-oxopentanoate + CoA + NAD+ <=> 3-Methylbutanoyl-CoA + CO2 + NADH + H+ (R01651, EC 1.2.1.25). Catalysed by dihydrolipoyl dehydrogenase: lpdA.
  Links 2-Oxo-5-methylthiopentanoic acid and Homomethionine. 2-Oxo-5-methylthiopentanoic acid + L-Amino acid <=> Homomethionine + 2-Oxo acid (R08622, EC 2.6.1.-). Catalysed by branched-chain amino acid aminotransferase: K8O88_02305.
  Links 2-Oxo-6-methylthiohexanoic acid and Dihomomethionine. 2-Oxo-6-methylthiohexanoic acid + L-Amino acid <=> Dihomomethionine + 2-Oxo acid (R08626, EC 2.6.1.-). Catalysed by branched-chain amino acid aminotransferase: K8O88_02305.

The pathway described above: 2-Oxocarboxylic acid metabolism - Granulicatella adiacens
KEGG pathway gad01210
Class: Pathway map

2-Oxocarboxylic acids, also called 2-oxo acids and alpha-keto acids, are the most elementary set of metabolites that includes pyruvate (2-oxopropanoate), 2-oxobutanoate, oxaloacetate (2-oxosuccinate) and 2-oxoglutarate. This diagram illustrates the architecture of chain extension and modification reaction modules for 2-oxocarboxylic acids. The chain extension module RM001 is a tricarboxylic pathway where acetyl-CoA derived carbon is used to extend the chain length by one. The chain modification modules RM002 (including RM032) and RM033, together with a reductive amination step (RC00006 or RC00036), generate basic and branched-chain amino acids, respectively. The modification module RM030 is used in the biosynthesis of glucosinolates, a class of plant secondary metabolites, for conversion to oxime followed by addition of thio-glucose moiety. Furthermore, the chain extension from 2-oxoadipate to 2-oxosuberate is followed by coenzyme B biosynthesis in methonogenic archaea.

[Modules complete in this genome]
  Pyruvate oxidation, pyruvate => acetyl-CoA (M00307)

[Related pathways]
  Citrate cycle (TCA cycle); Alanine, aspartate and glutamate metabolism; Glycine, serine and threonine metabolism; Cysteine and methionine metabolism; Valine, leucine and isoleucine biosynthesis; Lysine biosynthesis; Lysine degradation; Pyruvate metabolism; Propanoate metabolism; Methane metabolism
